One subsystem of Latest workspace (chan-csu/OptForce_Bdoh), a genome-scale metabolic model of an organism or community that the file does not name: 6 reactions and 4 genes.
The model file names no subsystems; reactions are grouped by the subsystem or pathway that their identifiers have in BiGG, VMH, KEGG or MetaCyc, so a group may be only a fragment of its pathway.

1. ATP pyrophosphate-lyase (cyclizing)
   ATP → PPi + cAMP
   Genes: CLAU_2321

2. ATP phosphohydrolase (protein-secreting)
   H2O + ATP → H+ + Phosphate + ADP

3. 1-(5'-Phosphoribosyl)-5-amino-4-imidazolecarboxamide:pyrophosphate
   PPi + AICAR → PRPP + 5-Amino-4-imidazolecarboxyamide
   Genes: CLAU_1232

4. Xanthosine-5'-phosphate:ammonia ligase (AMP-forming)
   NH3 + ATP + XMP → 2 H+ + PPi + AMP + GMP
   Genes: CLAU_1529

5. 2',3'-Cyclic AMP 3'-nucleotidohydrolase
   2',3'-Cyclic AMP → 3'-AMP
   Genes: CLAU_3328

6. 2',3'-Cyclic GMP 3'-nucleotidohydrolase
   2',3'-Cyclic GMP → Gp
   Genes: CLAU_3328

Subsystem: Purine metabolism